Reactions with no subsystem in Desulfitobacterium dichloroeliminans (strain LMG P-21439 / DCA1)
Subsystem of Path2Models BMID000000142243, a genome-scale metabolic model of Desulfitobacterium dichloroeliminans (strain LMG P-21439 / DCA1). It holds 18 reactions and 40 genes.

1. O3-acetyl-L-serine:thiosulfate 2-amino-2-carboxyethyltransferase (reducing, L-cysteine-forming), EC 2.5.1.47, 2.5.1.49, 4.2.99.8
   H(+) + thioredoxin + trioxidosulfanidosulfate(1-) + O-acetyl-L-serine zwitterion ⇌ thioredoxin disulfide + acetate + L-cysteine zwitterion + HSO(3)(-)  (intracellular)
   Genes: Desdi_0928 or Desdi_1096 or Desdi_0925

2. citrate oxaloacetate-lyase (forming acetate from the pro-S carboxymethyl group of citrate), EC 4.1.3.6
   citrate ⇌ acetate + oxaloacetate  (intracellular)
   Genes: Desdi_0665 or Desdi_2155 or Desdi_2919 or Desdi_2920 or Desdi_2921 or Desdi_0666

3. 2-Acetolactate pyruvate-lyase (carboxylating), EC 2.2.1.6
   pyruvate + 2-Hydroxyethyl-ThPP ⇌ H(+) + 2-acetyllactate + Thiamine diphosphate  (intracellular)
   Genes: Desdi_0676 or Desdi_1614 or Desdi_1615 or Desdi_2517 or Desdi_2518

4. methanol:hydrogen-peroxide oxidoreductase, EC 1.11.1.21, 1.11.1.6, 1.11.1.7
   2 H2O + formaldehyde ⇌ methanol + hydrogen peroxide  (intracellular)
   Genes: Desdi_0992

5. R07464
   4-methyl-5-(2-phosphonatooxyethyl)thiazole(2-) ⇌ C15815 + 1-deoxy-D-xylulose 5-phosphate(2-) + L-tyrosine zwitterion  (intracellular)
   Genes: Desdi_0547

6. citrate hydroxymutase, EC 4.2.1.3
   isocitrate(3-) ⇌ citrate  (intracellular)
   Genes: Desdi_0912

7. 2-oxoglutarate:[dihydrolipoyllysine-residue succinyltransferase]-lipoyllysine 2-oxidoreductase (decarboxylating, acceptor-succinylating), EC 1.2.4.2
   2 H(+) + 2-oxoglutarate + Enzyme N6-(lipoyl)lysine ⇌ CO(2) + [Dihydrolipoyllysine-residue succinyltransferase] S-succinyldihydrolipoyllysine  (intracellular)
   Genes: Desdi_2817

8. pyruvate:NAD+ 2-oxidoreductase (CoA-acetylating), EC 1.2.1.-, 1.2.1.51, 1.2.4.1, 1.8.1.4, 2.3.1.12
   CoA + pyruvate + NAD(+) ⇌ NADH(2-) + CO(2) + acetyl-CoA(4-)  (intracellular)
   Genes: Desdi_1802 or Desdi_1803 or Desdi_1804 or Desdi_1805 or Desdi_2817

9. Acetyl-CoA:carbon-dioxide ligase (ADP-forming), EC 6.4.1.2
   acetyl-CoA(4-) + Carboxybiotin-carboxyl-carrier protein ⇌ malonyl-CoA(5-) + Holo-[carboxylase]  (intracellular)
   Genes: Desdi_1595 or Desdi_1596 or Desdi_2432

10. biotin-carboxyl-carrier-protein:carbon-dioxide ligase (ADP-forming), EC 6.3.4.14
   ATP + bicarbonate + Holo-[carboxylase] ⇌ Carboxybiotin-carboxyl-carrier protein + ADP + phosphate  (intracellular)
   Genes: Desdi_2432 or Desdi_1595 or Desdi_1596

11. Tetrahydrosarcinapterin + Acetyl-CoA <=> 5-Methyl-H4SPT + CoA + CO, EC 2.3.1.-
   5,6,7,8-tetrahydrosarcinapterin + acetyl-CoA(4-) ⇌ 5-methyltetrahydrosarcinapterin(4-) + CoA + carbon monoxide(1+)  (intracellular)
   Genes: Desdi_1917 or Desdi_1920 or Desdi_0654 or Desdi_0655 or Desdi_0934 or Desdi_1922 or Desdi_3272

12. R09317, EC 1.2.7.4, 1.2.99.2, 2.3.1.169
   H2O + acetyl-CoA(4-) + corrinoid ⇌ H(+) + CoA + CO(2) + 2 e(-) + Methyl-Co(III) corrinoid protein  (intracellular)
   Genes: Desdi_1921

13. 2-Oxoglutarate dehydrogenase complex, EC 1.2.1.52, 1.2.4.2, 1.8.1.4, 2.3.1.61
   CoA + 2-oxoglutarate + NAD(+) ⇌ NADH(2-) + CO(2) + succinyl-CoA(5-)  (intracellular)
   Genes: Desdi_2817

14. R09094
   H(+) + formate ⇌ CO(2) + H2  (intracellular)
   Genes: Desdi_2983 or Desdi_2984 or Desdi_2985

15. RXN-13158.c, EC 1.1.1.85
   NAD(+) + (2R,3S)-3-isopropylmalate(2-) ⇌ NADH(2-) + CO(2) + 4-methyl-2-oxopentanoate  (intracellular)
   Genes: Desdi_1619

16. L-Histidinol:NAD+ oxidoreductase, EC 1.1.1.23
   3 H(+) + 2 NADH(2-) + L-histidine zwitterion ⇌ L-histidinol(1+) + H2O + 2 NAD(+)  (intracellular)
   Genes: Desdi_1235

17. 3-isopropylmalate dehydratase, EC 4.2.1.33
   (2S)-2-isopropylmalate(2-) ⇌ (2R,3S)-3-isopropylmalate(2-)  (intracellular)
   Genes: Desdi_1617 or Desdi_1618

18. BIOMASS_REACTION
   glycine + L-tyrosine zwitterion + L-aspartate(1-) + L-lysinium(1+) + L-threonine zwitterion + L-isoleucine zwitterion + L-leucine zwitterion + L-valine zwitterion + L-argininium(1+) + L-asparagine zwitterion + glutamate(1-) + L-glutamine zwitterion + L-proline + L-histidine zwitterion + L-alanine zwitterion + L-serine + L-cysteine zwitterion + L-methionine zwitterion + L-phenylalanine + L-tryptophan zwitterion + AMP + GMP(3-) + CMP + UMP(2-) + dAMP + dGMP(2-) + dCMP(2-) + dTMP + glycogen + ATP → ADP + phosphate + biomass  (biomass)

Genes: Desdi_0665, Desdi_2155, Desdi_2919, Desdi_2920, Desdi_2921, Desdi_0666, Desdi_2432, Desdi_1595, Desdi_1596, Desdi_0928, Desdi_1096, Desdi_0925, Desdi_0676, Desdi_1614, Desdi_1615, Desdi_2517, Desdi_2518, Desdi_0992, Desdi_1917, Desdi_1920, Desdi_0654, Desdi_0655, Desdi_0934, Desdi_1922, Desdi_3272, Desdi_0547, Desdi_0912, Desdi_1802, Desdi_1803, Desdi_1804, Desdi_1805, Desdi_2817, Desdi_2983, Desdi_2984, Desdi_2985, Desdi_1921, Desdi_1619, Desdi_1617, Desdi_1618, Desdi_1235